One subsystem of Gut microbiome atlas model msp_0725, a genome-scale metabolic model of Clostridiales bacterium CIM:MAG 491 (metagenomic species pangenome msp_0725): 10 reactions.
The model file names no subsystems; reactions are grouped by the subsystem or pathway that their identifiers have in BiGG, VMH, KEGG or MetaCyc, so a group may be only a fragment of its pathway.

reaction | equation | compartment | EC | gene rule | PMID
N6-Acetyl-LL-2,6-diaminoheptanedioate amidohydrolase | H2O + N-acetyl-LL-2,6-diaminopimelate → Acetate + LL-2,6-Diaminopimelate | cytosol | 3.5.1.47 | - | -
LL-2,6-Diaminoheptanedioate 2-epimerase | LL-2,6-Diaminopimelate ⇌ meso-2,6-Diaminopimelate | cytosol | 5.1.1.7 | - | -
meso-2,6-Diaminoheptanedioate carboxy-lyase | H+ + meso-2,6-Diaminopimelate → CO2 + L-Lysine | cytosol | 4.1.1.20 | - | -
UDP-N-acetylmuramoyl-L-alanyl-D-glutamate:meso-2,6- | ATP + meso-2,6-Diaminopimelate + UDP-N-acetylmuramoyl-L-alanyl-D-glutamate → ADP + Phosphate + H+ + UDP-N-acetylmuramoyl-L-alanyl-D-gamma-glutamyl-meso-2-6-diaminopimelate | cytosol | 6.3.2.13 | - | -
UDP-N-acetylmuramoyl-L-alanyl-D-glutamyl-meso-2,6- | ATP + Ala-Ala + UDP-N-acetylmuramoyl-L-alanyl-D-gamma-glutamyl-meso-2-6-diaminopimelate → ADP + Phosphate + H+ + UDP-N-acetylmuramoyl-L-alanyl-D-glutamyl-6-carboxy-L-lysyl-D-alanyl- D-alanine | cytosol | 6.3.2.10, 6.3.2.15 | - | -
LL-2,6-diaminoheptanedioate:2-oxoglutarate aminotransferase | 2-Oxoglutarate + LL-2,6-Diaminopimelate → H2O + L-Glutamate + H+ + tetrahydrodipicolinate | cytosol | 2.6.1.83 | - | -
Acetyl-L,L-diaminopimelate aminotransferase | 2-Oxoglutarate + N-acetyl-LL-2,6-diaminopimelate ⇌ L-Glutamate + L-2-Acetamido-6-oxopimelate | cytosol | 2.6.1.- | - | -
Acetyl-CoA:L-2,3,4,5-tetrahydrodipicolinate N2-acetyltransferase | H2O + Acetyl-CoA + tetrahydrodipicolinate ⇌ CoA + L-2-Acetamido-6-oxopimelate | cytosol | 2.3.1.89 | - | -
2,3,4,5-Tetrahydrodipicolinate:NAD+ oxidoreductase | NAD + tetrahydrodipicolinate ⇌ NADH + H+ + Dihydrodipicolinate | cytosol | 1.3.1.26 | - | -
2,3,4,5-Tetrahydrodipicolinate:NADP+ oxidoreductase | NADP + tetrahydrodipicolinate ⇌ NADPH + H+ + Dihydrodipicolinate | cytosol | 1.3.1.26 | - | -

Subsystem: Lysine biosynthesis